837.83 (emmamglass/PATHGENN): Chlorocyclohexane and chlorobenzene degradation
Organism: Porphyromonas gingivalis
5 reactions and 1 gene.
The model file names no subsystems; reactions are grouped by the subsystem or pathway that their identifiers have in BiGG, VMH, KEGG or MetaCyc, so a group may be only a fragment of its pathway.
The model names genes by KEGG entries, such as thc:TCCBUS3UF1_17280. These are probably homologs, not this organism's own genes.

- trans-4-Carboxymethylenebut-2-en-4-olide + H2O <-> Maleylacetate + H+ in the cytosol. 4-carboxymethylenebut-2-en-4-olide lactonohydrolase (EC 3.1.1.45), encoded by thc:TCCBUS3UF1_17280.
- 4-Carboxymethylenebut-2-en-4-olide + H2O <-> H+ + Maleylacetate in the cytosol. 4-Carboxymethylenebut-2-en-4-olide lactonohydrolase (EC 3.1.1.45), encoded by thc:TCCBUS3UF1_17280.
- 2,5-Dichloro-carboxymethylenebut-2-en-4-olide + H2O -> 2,5-Dichloro-4-oxohex-2-enedioate + H+ in the cytosol. 4-carboxymethylenebut-2-en-4-olide lactonohydrolase (EC 3.1.1.45), encoded by thc:TCCBUS3UF1_17280.
- 2,3,5-Trichlorodienelactone + H2O -> 2,3,5-Trichloromaleylacetate + H+ in the cytosol. 2,3,5-trichlorodienelactone lactonohydrolase (EC 3.1.1.45), encoded by thc:TCCBUS3UF1_17280.
- Protoanemonin + H2O <-> cis-Acetylacrylate + H+ in the cytosol. Protoanemonin lactonohydrolase (EC 3.1.1.45), encoded by thc:TCCBUS3UF1_17280.